Organism: Rattus norvegicus
Category: Metabolite Pathway / Metabolic
Propagated by homology from SMP0018276

Summary:
A triglyceride (TG, triacylglycerol, TAG, or triacylglyceride) is an ester derived from glycerol and three fatty acids. Triglycerides are the main constituents of body fat in humans and other animals, as well as vegetable fat. They are also present in the blood to enable the bidirectional transference of adipose fat and blood glucose from the liver, and are a major component of human skin oils. (Wikipedia) De novo biosynthesis of triglycerides is also known as the phosphatidic acid pathway, and it is mainly associated with the liver and adipose tissue. All membrane-localized enzymes are coloured dark green in the image. First, dihydroxyacetone phosphate (or glycerone phosphate) from glycolysis is used by the cytosolic enzyme glycerol-3-phosphate dehydrogenase [NAD(+)] to synthesize sn-glycerol 3-phosphate. Second, the mitochondrial outer membrane enzyme glycerol-3-phosphate acyltransferase esterifies an acyl-group to the sn-1 position of sn-glycerol 3-phosphate to form 1-acyl-sn-glycerol 3-phosphate (lysophosphatidic acid or LPA). The next three steps are localized to the endoplasmic reticulum membrane. The enzyme 1-acyl-sn-glycerol-3-phosphate acyltransferase converts LPA into phosphatidic acid (1,2-diacyl-sn-glycerol 3-phosphate) by esterifying an acyl-group to the sn-2 position of the glycerol backbone. Next, magnesium-dependent phosphatidate phosphatase catalyzes the conversion of phosphatidic acid into diacylglycerol. Last, the enzyme diacylglycerol O-acyltransferase synthesizes triacylglycerol from diacylglycerol and a fatty acyl-CoA.

Reactions among these elements:
1. Dihydroxyacetone phosphate + NADH => Glycerol 3-phosphate + NAD; catalyst: Glycerol-3-phosphate dehydrogenase [NAD(+)], cytoplasmic
2. Stearoyl-CoA + Glycerol 3-phosphate => Coenzyme A + LysoPA(18:0/0:0); catalyst: Glycerol-3-phosphate acyltransferase (Gpat2), glycerol-3-phosphate acyltransferase
3. LysoPA(18:0/0:0) + Pentadecanoyl-CoA => Coenzyme A + PA(18:0/15:0); catalyst: 1-Acyl-sn-glycerol-3-phosphate acyltransferase
4. PA(18:0/15:0) + Water => DG(18:0/15:0/0:0) + Phosphate; catalyst: Phosphatidate phosphatase
5. DG(18:0/15:0/0:0) + γ-Linolenoyl-CoA => TG(18:0/15:0/18:3(6Z,9Z,12Z)) + Coenzyme A; catalyst: Diacylglycerol O-acyltransferase

Proteins:
Glycerol-3-phosphate dehydrogenase [NAD(+)], cytoplasmic (Gpd1, Q5I0F4)

Metabolites:
Coenzyme A; DG(18:0/15:0/0:0); Dihydroxyacetone phosphate; Glycerol 3-phosphate; Hydrogen Ion; LysoPA(18:0/0:0); NAD; NADH; PA(18:0/15:0); Pentadecanoyl-CoA; Phosphate; Stearoyl-CoA; TG(18:0/15:0/18:3(6Z,9Z,12Z)); Water; γ-Linolenoyl-CoA

References:
PMID 15057822, PMID 22673903

Pathway: De Novo Triacylglycerol Biosynthesis TG(18:0/15:0/18:3(6Z,9Z,12Z)) (SMP0168484, PW170153)